AGORA 1.03 Ruminococcus torques ATCC 27756, a genome-scale metabolic model of Ruminococcus torques ATCC 27756: subsystems with one or two reactions

Tropane, piperidine and pyridine alkaloid biosynthesis
1. 2-Aminoadipate 6-semialdehyde (AADSACYCL), EC 1.2.1.31, 1.4.1.18
   L-allysine => H2O + H+ + 1-piperideine-6-carboxylate  (cytosol)

Fatty acid oxidation
1. Acetyl Coenzyme A Acp Transacylase (ACOATA), EC 2.3.1.-, 2.3.1.179, 2.3.1.180
   acyl carrier protein + Acetyl-CoA <=> Acetyl-ACP + CoA  (cytosol)
   Genes: 411460.6.peg.947 and 411460.6.peg.952
2. Malonyl Coenzyme A-Acp Transacylase (MCOATA), EC 2.3.1.-, 2.3.1.0, 2.3.1.39
   acyl carrier protein + Malonyl-CoA <=> CoA + Malonyl-[acyl-carrier protein]  (cytosol)
   Genes: 411460.6.peg.949

Glutathione metabolism
1. Alanyl Aminopeptidase (Cys-Gly) (AMPTASECG), EC 3.4.11.1, 3.4.11.2, 3.4.11.23
   L-cysteinylglycine + H2O => L-cysteine + Glycine  (cytosol)
   Genes: 411460.6.peg.1036 or 411460.6.peg.486

beta-Alanine metabolism
1. Aspartate 1-Decarboxylase (ASP1DC), EC 4.1.1.11, 4.1.1.15
   L-aspartate(1-) + H+ => beta-alanine + CO2  (cytosol)
   Genes: 411460.6.peg.1745

Biotin metabolism
1. biotin-[acetyl-CoA-carboxylase] ligase, irreversible (BACCLi)
   Biotinyl-5-AMP + Diphosphate => ATP + Biotin + H+  (cytosol)
   Genes: 411460.6.peg.1833
2. biotin-carboxyl-carrier-protein:carbon-dioxide ligase (ADP-forming) (BTNCLi)
   Holocarboxylase (biotin covalent bound to Lys residue of apoC) + ATP + Bicarbonate => ADP + Carboxybiotin-carboxyl-carrier protein + H+ + phosphate  (cytosol)
   Genes: 411460.6.peg.1833 and 411460.6.peg.944 and 411460.6.peg.946

Nitrogen metabolism
1. carbamate hydro-lyase (CBMTHL2)
   Carbamate + 2 H+ <=> CO2 + Ammonium  (cytosol)

tRNA Charging
1. glutamyl-tRNA reductase (GLUTRR), EC 1.2.1.70
   L-Glutamyl-tRNA(Glu) + H+ + NADPH => L-Glutamate 1-semialdehyde + NADP+ + tRNA (Glu)  (cytosol)
2. Glutamyl-tRNA synthetase (GLUTRS), EC 6.1.1, 6.1.1.17, 6.1.1.24
   ATP + L-glutamate(1-) + tRNA (Glu) => AMP + L-Glutamyl-tRNA(Glu) + Diphosphate  (cytosol)
   Genes: 411460.6.peg.1376

Tetrahydrobiopterin metabolism
1. GTP Cyclohydrolase I (GTPCI), EC 3.5.4.16
   GTP + H2O => 7,8-dihydroneopterin 3-triphosphate(4-) + Formate + H+  (cytosol)
   Genes: 411460.6.peg.571

Miscellaneous
1. Carboxylic Acid Dissociation (H2CO3D)
   CO2 + H2O <=> H+ + Bicarbonate  (cytosol)

Squalene and cholesterol synthesis
1. Isopentenyl-Diphosphate D-Isomerase (IPDDI), EC 5.3.3.2
   Isopentenyl diphosphate <=> Dimethylallyl diphosphate  (cytosol)
   Genes: 411460.6.peg.2023

Ubiquinone and other terpenoid-quinone biosynthesis
1. R04987 (NOPHMO)
   2-Octaprenylphenol + H+ + NADPH + O2 => 2-Octaprenyl-6-hydroxyphenol + H2O + NADP+  (cytosol)
   Genes: 411460.6.peg.2304

Oxidative phosphorylation
1. Inorganic Diphosphatase (PPA), EC 3.6.1.1
   H2O + Diphosphate => H+ + 2 phosphate  (cytosol)
   Genes: 411460.6.peg.2302 or 411460.6.peg.758

Others
1. RE3351C
   5-Hydroxyisourate + H2O <=> (R)-Allantoin + CO2  (cytosol)

Selenoamino acid metabolism
1. Selenophosphate Synthase (SELNPS), EC 2.7.9.3
   ATP + H2O + Selenide => AMP + phosphate + Selenophosphate  (cytosol)
   Genes: 411460.6.peg.934

ROS detoxification
1. hydrogen peroxide reductase (thioredoxin) (THIORDXi), EC 1.11.1.15, 1.11.1.16
   Hydrogen peroxide + Reduced thioredoxin => 2 H2O + Oxidized thioredoxin  (cytosol)
   Genes: 411460.6.peg.297

Sulfur metabolism
1. Thioredoxin reductase (EC 1.8.1.9) (TRDRr)
   H+ + NADPH + Oxidized thioredoxin <=> NADP+ + Reduced thioredoxin  (cytosol)
   Genes: 411460.6.peg.2027 or 411460.6.peg.2153